Pathway: Aminobenzoate degradation - Azoarcus sp. DN11
KEGG pathway azd00627
Organism: Azoarcus sp. DN11 (Prokaryotes > Bacteria > Betaproteobacteria > Azoarcus)
Genes are placed on KEGG's reference pathway by orthology. The organism may not use every step.
Class: Metabolism > Xenobiotics biodegradation and metabolism

Reactions:
- Benzoyl phosphate => Benzoate. Benzoyl phosphate + H2O <=> Benzoate + Orthophosphate (R01421, EC 3.6.1.7). Catalysed by acylphosphatase: CDA09_03790.
- 4-Hydroxybenzoate => 4-Hydroxybenzoyl-CoA. ATP + 4-Hydroxybenzoate + CoA <=> AMP + Diphosphate + 4-Hydroxybenzoyl-CoA (R01300, EC 6.2.1.27). Catalysed by 3-hydroxybenzoate/4-hydroxybenzoate---CoA ligase: CDA09_22605.
- 4-Hydroxybenzoyl-CoA => Benzoyl-CoA. 4-Hydroxybenzoyl-CoA + Reduced ferredoxin <=> Benzoyl-CoA + Oxidized ferredoxin + H2O (R05316, EC 1.1.7.1). Catalysed by 4-hydroxybenzoyl-CoA reductase subunit gamma: hcrC (CDA09_02115); 4-hydroxybenzoyl-CoA reductase subunit alpha: hcrA (CDA09_02110); 4-hydroxybenzoyl-CoA reductase subunit beta: hcrB (CDA09_02105).
- Benzoate => Benzoyl-CoA. ATP + Benzoate + CoA <=> AMP + Diphosphate + Benzoyl-CoA (R01422, EC 6.2.1.25). Catalysed by benzoate-CoA ligase: CDA09_22715, CDA09_12090.
- 4-Hydroxy-3-methoxy-benzaldehyde => Vanillate. 4-Hydroxy-3-methoxy-benzaldehyde + NAD+ + H2O <=> Vanillate + NADH + H+ (R05699, EC 1.2.1.67). Catalysed by vanillin dehydrogenase: CDA09_15570.
- Vanillate => 3,4-Dihydroxybenzoate. Vanillate + Oxygen + NADH + H+ <=> 3,4-Dihydroxybenzoate + NAD+ + H2O + Formaldehyde (R05274, EC 1.14.13.82). Catalysed by vanillate monooxygenase ferredoxin subunit: CDA09_09140.
- (S)-Mandelate <=> (R)-Mandelate (R03791, EC 5.1.2.2). Catalysed by mandelate racemase: CDA09_10600.
- (S)-4-Hydroxymandelate => 4-Hydroxyphenylglyoxylate. (S)-4-Hydroxymandelate + Acceptor <=> 4-Hydroxyphenylglyoxylate + Reduced acceptor (R04160, EC 1.1.99.31). Catalysed by (S)-mandelate dehydrogenase: CDA09_08695, CDA09_10570.
- (S)-Mandelate => alpha-Oxo-benzeneacetic acid. (S)-Mandelate + FMN <=> alpha-Oxo-benzeneacetic acid + Reduced FMN (R07664, EC 1.1.99.31). Catalysed by (S)-mandelate dehydrogenase: CDA09_08695, CDA09_10570.
- Phenol => 4-Hydroxybenzoate. 4-Hydroxybenzoate <=> Phenol + CO2 (R01238, EC 4.1.1.61). Catalysed by flavin prenyltransferase: CDA09_14625, CDA09_22240.
- Phenol => Phenolic phosphate. Phenol + ATP + H2O <=> Phenolic phosphate + AMP + Orthophosphate (R05625, EC 2.7.1.238). Catalysed by phenol phosphorylase subunit alpha: CDA09_14585; phenol phosphorylase subunit beta: CDA09_14590; phenol phosphorylase subunit delta gamma: CDA09_14595.
- Phenolic phosphate => 4-Hydroxybenzoate. Phenolic phosphate + CO2 + H2O <=> 4-Hydroxybenzoate + Orthophosphate (R05603, EC 4.1.1.123). Catalysed by phenyl-phosphate phosphatase/carboxylase subunit alpha: ppcA (CDA09_14610); phenyl-phosphate phosphatase/carboxylase subunit beta: ppcB (CDA09_14600); phenyl-phosphate phosphatase/carboxylase subunit gamma: ppcG (CDA09_14615); phenyl-phosphate phosphatase/carboxylase subunit delta: ppcD (CDA09_14605).
- Crotonoyl-CoA => (S)-3-Hydroxybutanoyl-CoA. (S)-3-Hydroxybutanoyl-CoA <=> Crotonoyl-CoA + H2O (R03026, EC 4.2.1.17). Catalysed by enoyl-CoA hydratase: CDA09_04205, CDA09_11795, CDA09_09380.
- Benzamide => Benzoate. Benzamide + H2O <=> Benzoate + Ammonia (R05590, EC 3.5.1.4). Catalysed by amidase: CDA09_09465.
